One subsystem of KBase model GCF_000463505.1, a genome-scale metabolic model of Streptococcus anginosus C238: 8 reactions and 5 genes.
The model file names no subsystems; reactions are grouped by the subsystem or pathway that their identifiers have in BiGG, VMH, KEGG or MetaCyc, so a group may be only a fragment of its pathway.

reaction | equation | compartment | EC | gene rule | PMID
5-methyltetrahydrofolate:NADP+ oxidoreductase | NADP + 5-Methyltetrahydrofolate <=> NADPH + H+ + 5-10-Methylenetetrahydrofolate | cytosol | 1.5.1.20 | SANR_RS09270 | -
5,10-methylenetetrahydrofolate:NADP+ oxidoreductase | NADP + 5-10-Methylenetetrahydrofolate <=> NADPH + 5-10-Methenyltetrahydrofolate | cytosol | 1.5.1.5 | SANR_RS07900 | -
5,10-Methenyltetrahydrofolate 5-hydrolase(decyclizing) | H2O + 5-10-Methenyltetrahydrofolate <=> H+ + 10-Formyltetrahydrofolate | cytosol | 3.5.4.9 | SANR_RS06225 or SANR_RS07900 | -
Formate:tetrahydrofolate ligase (ADP-forming) | ATP + Formate + Tetrahydrofolate <=> ADP + Phosphate + 10-Formyltetrahydrofolate | cytosol | 6.3.4.3 | SANR_RS06225 | -
5-methyltetrahydrofolate:NAD+ oxidoreductase | NAD + 5-Methyltetrahydrofolate <=> NADH + H+ + 5-10-Methylenetetrahydrofolate | cytosol | 1.5.1.20 | SANR_RS09270 | -
5-Formyltetrahydrofolate cyclo-ligase (ADP-forming) | ATP + 5-Formyltetrahydrofolate => ADP + Phosphate + 5-10-Methenyltetrahydrofolate | cytosol | 6.3.3.2 | SANR_RS01090 | -
5,6,7,8-Tetrahydrofolate:NADP+ oxidoreductase | NADP + Tetrahydrofolate <=> NADPH + H+ + Dihydrofolate | cytosol | 1.5.1.3 | SANR_RS03970 | -
Dihydrofolate:NADP+ oxidoreductase | NADP + Dihydrofolate <=> NADPH + H+ + Folate | cytosol | 1.5.1.3 | SANR_RS03970 | -

Subsystem: One carbon pool by folate